iPSC_DA (opencobra/cobratoolbox): Ubiquinone synthesis
Organism: Homo sapiens
13 reactions and 5 genes.

1. 3- (4-Hydroxyphenyl-)Lactate Formation, EC 1.1.1.222, 1.1.1.237
   H+ + NADH + 3-(4-Hydroxyphenyl)Pyruvate -> NAD+ + 3-(4-Hydroxyphenyl)Lactate  (mitochondrion)

2. 4-Hydroxycinnamate Formation, EC 4.2.1.-
   3-(4-Hydroxyphenyl)Lactate -> H2O + Trans-4-Coumarate  (mitochondrion)

3. P-Coumaroyl Coenzyme A Formation, EC 6.2.1.12
   CoA + ATP + Trans-4-Coumarate -> P-Coumaroyl Coenzyme A + AMP + Diphosphate  (mitochondrion)

4. 4-Hydroxybenzoyl Coenzyme A Formation
   H2O + NAD+ + CoA + P-Coumaroyl Coenzyme A -> H+ + NADH + 4-Hydroxybenzoyl Coenzyme A + Acetyl Coenzyme A  (mitochondrion)

5. 4-Hydroxybenzoate Formation, EC 3.1.2.23
   H2O + 4-Hydroxybenzoyl Coenzyme A -> H+ + CoA + 4-Hydroxybenzoate  (mitochondrion)

6. Hydroxybenzoate Decaprenyltransferase, EC 2.5.1.39
   4-Hydroxybenzoate + All Trans Decaprenyl Diphosphate -> 3-Decaprenyl-4-Hydroxybenzoate + Diphosphate  (mitochondrion)
   Genes: COQ2

7. Hydroxylation of 3-Decaprenyl-4-Hydroxybenzoate (NADH)
   Oxygen + H+ + NADH + 3-Decaprenyl-4-Hydroxybenzoate -> H2O + NAD+ + 3-Decaprenyl-4,5-Dihdydroxybenzoate  (mitochondrion)

8. Dihydroxydecaprenylbenzoate Methyltransferase
   3-Decaprenyl-4,5-Dihdydroxybenzoate + S-Adenosyl-L-Methionine -> H+ + S-Adenosyl-L-Homocysteine + 3-Decaprenyl-4-Hydroxy-5-Methoxybenzoate  (mitochondrion)
   Genes: COQ3

9. 3-Decaprenyl-4-Hydroxy-5-Methoxybenzoate Decarboxylation, EC 4.1.1
   H+ + 3-Decaprenyl-4-Hydroxy-5-Methoxybenzoate -> CO2 + 2-Decaprenyl-6-Methoxyphenol  (mitochondrion)

10. HMR 6907
   Oxygen + 3 H+ + NADPH + 2-Decaprenyl-6-Methoxyphenol -> H2O + NADP+ + 2-Methoxy-6-All Trans-Decaprenyl-2-Methoxy-1,4-Benzoquinol  (mitochondrion)
   Genes: COQ6

11. 2-Methoxy-6-Polyprenyl-1, 4-Benzoquinol Methylase
   S-Adenosyl-L-Methionine + 2-Methoxy-6-All Trans-Decaprenyl-2-Methoxy-1,4-Benzoquinol -> H+ + S-Adenosyl-L-Homocysteine + 6-Methoxy-3-Methyl-2-All-Trans-Decaprenyl-1,4-Benzoquinol  (mitochondrion)
   Genes: COQ5

12. HMR 6909
   Oxygen + H+ + NADPH + 6-Methoxy-3-Methyl-2-All-Trans-Decaprenyl-1,4-Benzoquinol -> H2O + NADP+ + 3-Demethylubiquinol-10  (mitochondrion)
   Genes: COQ7

13. 3-Demethylubiquinol 3-O-Methyltransferase
   S-Adenosyl-L-Methionine + 3-Demethylubiquinol-10 -> 3 H+ + S-Adenosyl-L-Homocysteine + Ubiquinol-10  (mitochondrion)
   Genes: COQ3

Genes: COQ3, COQ2, COQ6, COQ5, COQ7